Generated by homology with MetaCyc database (JunGeng/Microbiota-D3): inosine-5'-phosphate biosynthesis II
Organism: Bacteroides uniformis ATCC 8492
5 reactions and 5 genes.

1. inosine monophosphate cyclohydrolase;IMP cyclohydrolase (IMPCYCLOHYDROLASE-RXN), EC 3.5.4.10
   IMP + H2O ⇌ 5-formamido-1-(5-phospho-D-ribosyl)-imidazole-4-carboxamide  (system)
   Genes: QWU49_RS07990 or purH

2. phosphoribosylaminoimidazolecarboxamide formyltransferase;AICAR transformylase;aminoimidazole carboxamide ribonucleotide formyltransferase (AICARTRANSFORM-RXN), EC 2.1.2.3
   5-amino-1-(5-phospho-D-ribosyl)imidazole-4-carboxamide + FORMYL-THF-GLU-N ⇌ 5-formamido-1-(5-phospho-D-ribosyl)-imidazole-4-carboxamide + H4PteGlun  (system)
   Genes: QWU49_RS07990 or purH

3. phosphoribosylaminoimidazole carboxylase (AIRCARBOXY-RXN), EC 4.1.1.21
   5-amino-1-(5-phospho-D-ribosyl)imidazole-4-carboxylate + 2 H+ ⇌ 5-amino-1-(5-phospho-beta-D-ribosyl)imidazole + CO2  (system)
   Genes: purE

4. phosphoribosylaminoimidazole-succinocarboxamide synthase;phosphoribosylamidoimidazole-succinocarboxamide synthetase (SAICARSYN-RXN), EC 6.3.2.6
   ATP + L-aspartate + 5-amino-1-(5-phospho-D-ribosyl)imidazole-4-carboxylate → ADP + 5'-phosphoribosyl-4-(N-succinocarboxamide)-5-aminoimidazole + H+ + phosphate  (system)
   Genes: QWU49_RS08760

5. adenylosuccinate lyase;SAICAR lyase;5'-phosphoribosyl-4-(N-succinocarboxamide)-5-aminoimidazole lyase (AICARSYN-RXN), EC 4.3.2.2
   5'-phosphoribosyl-4-(N-succinocarboxamide)-5-aminoimidazole ⇌ 5-amino-1-(5-phospho-D-ribosyl)imidazole-4-carboxamide + fumarate  (system)
   Genes: purB

Genes: QWU49_RS07990, purH, purE, purB, QWU49_RS08760